One subsystem of AGORA2 Salmonella enterica subsp enterica serovar Typhi str BL196, a genome-scale metabolic model of Salmonella enterica subsp enterica serovar Typhi str BL196, version 2.01: 16 reactions and 29 genes.

1. 3-deoxy-D-arabino-heptulosonate 7-phosphate synthetase, EC 4.1.2.15
   D-Erythrose 4-phosphate + H2O + Phosphoenolpyruvate => 2-Dehydro-3-deoxy-D-arabino-heptonate 7-phosphate + phosphate  (cytosol)
   Genes: unknown gene and (STBL196_RS0110090 or STBL196_RS0118965 or STBL196_RS0115310) and unknown gene

2. 3-dehydroquinate synthase, EC 4.2.3.4
   2-Dehydro-3-deoxy-D-arabino-heptonate 7-phosphate => 3-Dehydroquinate + phosphate  (cytosol)
   Genes: WP_000439825.1 or STBL196_RS0102695

3. 3-dehydroquinate dehydratase, irreversible, EC 4.2.1.10
   3-Dehydroquinate => 3-Dehydroshikimate + H2O  (cytosol)
   Genes: STBL196_RS0115330

4. shikimate dehydrogenase, EC 1.1.1.25
   3-Dehydroshikimate + H+ + NADPH <=> NADP+ + Shikimate  (cytosol)
   Genes: STBL196_RS0110910 or WP_000166706.1 or STBL196_RS0104360 or WP_000388662.1

5. shikimate kinase, EC 2.7.1.71
   ATP + Shikimate => ADP + H+ + Shikimate 5-phosphate  (cytosol)
   Genes: 1156917.3.228_3.peg or 1156917.3.551_1.peg

6. 3-phosphoshikimate 1-carboxyvinyltransferase, EC 2.5.1.19
   Phosphoenolpyruvate + Shikimate 5-phosphate <=> 5-O-(1-Carboxyvinyl)-3-phosphoshikimate + phosphate  (cytosol)
   Genes: 1156917.3.2649_6.peg

7. chorismate synthase, EC 4.2.3.5
   5-O-(1-Carboxyvinyl)-3-phosphoshikimate => chorismate + phosphate  (cytosol)
   Genes: 1156917.3.3241.peg

8. chorismate mutase, EC 5.4.99.5
   chorismate => Prephenate  (cytosol)
   Genes: 1156917.3.3821_10_13.peg or 1156917.3.3823_10_23.peg

9. L-arogenate aminotransferase
   L-Arogenate + 2-Oxoglutarate <=> L-glutamate + Prephenate  (cytosol)
   Genes: WP_000581216.1 or STBL196_RS0102930

10. Phenylalanine Transaminase, EC 2.6.1.1, 2.6.1.42, 2.6.1.5, 2.6.1.57, 2.6.1.58, 2.6.1.9
   2-Oxoglutarate + L-phenylalanine <=> L-glutamate + keto-phenylpyruvate  (cytosol)
   Genes: 1156917.3.1368_16_21.peg or 1156917.3.1368_16_21.peg or 1156917.3.2387_20.peg or 1156917.3.4068_16.peg or 1156917.3.4400_21.peg or 1156917.3.4401_21.peg or 1156917.3.698_21.peg

11. L-arogenate:2-oxoglutarate aminotransferase, EC 2.6.1.57
   L-Arogenate + Oxaloacetate <=> L-aspartate + Prephenate  (cytosol)
   Genes: 1156917.3.1368_16_21.peg or 1156917.3.1368_16_21.peg or 1156917.3.2387_20.peg or 1156917.3.4068_16.peg or 1156917.3.4400_21.peg or 1156917.3.4401_21.peg or 1156917.3.698_21.peg

12. prephenate dehydratase, EC 4.2.1.51
   H+ + Prephenate => CO2 + H2O + keto-phenylpyruvate  (cytosol)
   Genes: 1156917.3.3821_10_13.peg

13. 2-hydroxy-6-ketonona-2,4-dienedioic acid hydrolase, EC 3.7.1.-
   H2O + 2-Hydroxy-6-oxonona-2,4-diene-1,9-dioate => H+ + 2-Oxopent-4-enoate + Succinate  (cytosol)
   Genes: STBL196_RS0120765

14. 2-hydroxy-6-ketononotrienedioate hydrolase, EC 3.7.1.14
   H2O + 2-hydroxy-6-ketononatrienedioate => Fumarate + H+ + 2-Oxopent-4-enoate  (cytosol)
   Genes: STBL196_RS0120765

15. L-Phenylalanine Carboxy-Lyase, EC 4.1.1.28, 4.1.1.53
   H+ + L-phenylalanine => CO2 + 2-phenylethanamine  (cytosol)
   Genes: WP_001005543.1 or STBL196_RS0109395

16. L-Phenylalanine ammonia-lyase
   L-phenylalanine <=> trans-Cinnamate + Ammonium  (cytosol)
   Genes: WP_001095232.1 or STBL196_RS0100855

Subsystem: Phenylalanine metabolism